One subsystem of Roseburia intestinalis L1 82 (maitevs/proyecto_redes), a genome-scale metabolic model of Roseburia intestinalis: 10 reactions and 121 genes.
The model file names no subsystems; reactions are grouped by the subsystem or pathway that their identifiers have in BiGG, VMH, KEGG or MetaCyc, so a group may be only a fragment of its pathway.

reaction | equation | compartment | EC | gene rule | PMID
Demand for ATP, Cytosolic | ATP-energy + H2O → ADP + H+ + phosphate | cytosol | - | - | -
DNA replication | → DNA replication | cytosol | - | 536231.5.peg.1030 or 536231.5.peg.1192 or 536231.5.peg.1228 or (536231.5.peg.1246 and 536231.5.peg.2335 and 536231.5.peg.2336 and 536231.5.peg.2339 and 536231.5.peg.2340 and 536231.5.peg.2799 and 536231.5.peg.3049 and 536231.5.peg.3494 and 536231.5.peg.3592 and 536231.5.peg.3593) or (536231.5.peg.1690 and 536231.5.peg.1827) or (536231.5.peg.2128 and 536231.5.peg.2274 and 536231.5.peg.2935) or (536231.5.peg.2634 and 536231.5.peg.2635) or (536231.5.peg.3085 and 536231.5.peg.3433 and 536231.5.peg.3579) or 536231.5.peg.3207 or (536231.5.peg.3373 and 536231.5.peg.3495) or 536231.5.peg.340 or (536231.5.peg.437 and 536231.5.peg.444) | -
Protein biosynthesis | → Protein biosynthesis | cytosol | - | 536231.5.peg.1024 or 536231.5.peg.1038 or (536231.5.peg.1083 and 536231.5.peg.1084) or (536231.5.peg.1227 and 536231.5.peg.1229) or 536231.5.peg.1244 or (536231.5.peg.1275 and 536231.5.peg.2137 and 536231.5.peg.2404 and 536231.5.peg.2410 and 536231.5.peg.2412 and 536231.5.peg.2414 and 536231.5.peg.2415 and 536231.5.peg.2416 and 536231.5.peg.2417 and 536231.5.peg.2418 and 536231.5.peg.2419 and 536231.5.peg.2420 and 536231.5.peg.2421 and 536231.5.peg.2422 and 536231.5.peg.2423 and 536231.5.peg.2424 and 536231.5.peg.2425 and 536231.5.peg.2426 and 536231.5.peg.2427 and 536231.5.peg.2428 and 536231.5.peg.2429 and 536231.5.peg.2430 and 536231.5.peg.802) or (536231.5.peg.1292 and 536231.5.peg.1559 and 536231.5.peg.2643 and 536231.5.peg.656 and 536231.5.peg.657) or (536231.5.peg.1740 and 536231.5.peg.2341 and 536231.5.peg.3243 and 536231.5.peg.3386 and 536231.5.peg.3387 and 536231.5.peg.3479 and 536231.5.peg.613) or 536231.5.peg.1808 or 536231.5.peg.185 or (536231.5.peg.2085 and 536231.5.peg.2233 and 536231.5.peg.2580 and 536231.5.peg.2592 and 536231.5.peg.2593 and 536231.5.peg.3038 and 536231.5.peg.3043 and 536231.5.peg.3054 and 536231.5.peg.3307 and 536231.5.peg.3308 and 536231.5.peg.3309 and 536231.5.peg.3480 and 536231.5.peg.3560 and 536231.5.peg.3577 and 536231.5.peg.598 and 536231.5.peg.599 and 536231.5.peg.600 and 536231.5.peg.604) or (536231.5.peg.2398 and 536231.5.peg.2401 and 536231.5.peg.2402 and 536231.5.peg.2764 and 536231.5.peg.2765 and 536231.5.peg.2934 and 536231.5.peg.2985 and 536231.5.peg.3077) or (536231.5.peg.2403 and 536231.5.peg.2411 and 536231.5.peg.2413) or 536231.5.peg.247 or 536231.5.peg.3310 or 536231.5.peg.3535 or 536231.5.peg.426 or (536231.5.peg.726 and 536231.5.peg.729 and 536231.5.peg.730) or (536231.5.peg.853 and 536231.5.peg.855) | -
RNA transcription | → RNA transcription | cytosol | - | 536231.5.peg.1026 and 536231.5.peg.1073 and 536231.5.peg.2342 and 536231.5.peg.2400 and 536231.5.peg.2652 and 536231.5.peg.3039 and 536231.5.peg.3050 and 536231.5.peg.3481 and 536231.5.peg.3482 and 536231.5.peg.3591 | -
Boundary reactions, cytosol, both ways: Sulfur.
Boundary reactions, cytosol, leaves the system: 5-Deoxyadenosine; S-Adenosyl-4-methylthio-2-oxobutanoate; 4-Hydroxy-benzyl alcohol; Biotin; Sodium.

Subsystem: Exchange/demand reaction